# Xylene degradation - Burkholderia sp. MS389
KEGG pathway burm00622
Organism: Burkholderia sp. MS389 (Prokaryotes > Bacteria > Betaproteobacteria > Burkholderia)
Derived from the reference map by orthology, which does not show that the pathway is active here.
Only part of this genome's gene assignments is listed here.
Class: Metabolism > Xenobiotics biodegradation and metabolism

Benzoate degradation, benzoate => catechol / methylbenzoate => methylcatechol (module M00551, complete in this genome):
(1) Benzoate => (1R,6S)-1,6-Dihydroxycyclohexa-2,4-diene-1-carboxylate. Benzoate + NADH + H+ + Oxygen <=> (1R,6S)-1,6-Dihydroxycyclohexa-2,4-diene-1-carboxylate + NAD+ (R05621, EC 1.14.12.10). Catalysed by benzoate/toluate 1,2-dioxygenase subunit alpha: GJG85_33450; benzoate/toluate 1,2-dioxygenase subunit beta: benB (GJG85_33445).
(2) (1R,6S)-1,6-Dihydroxycyclohexa-2,4-diene-1-carboxylate => Catechol. (1R,6S)-1,6-Dihydroxycyclohexa-2,4-diene-1-carboxylate + NAD+ <=> Catechol + NADH + CO2 + H+ (R00813, EC 1.3.1.25). Catalysed by dihydroxycyclohexadiene carboxylate dehydrogenase: GJG85_33435.
(3) New starting compound: Toluate => cis-1,2-Dihydroxy-4-methylcyclohexa-3,5-diene-1-carboxylate. Toluate + Oxygen + NADH + H+ <=> cis-1,2-Dihydroxy-4-methylcyclohexa-3,5-diene-1-carboxylate + NAD+ (R05290, EC 1.14.12.-). Catalysed by benzoate/toluate 1,2-dioxygenase subunit alpha: GJG85_33450; benzoate/toluate 1,2-dioxygenase subunit beta: benB.
(4) cis-1,2-Dihydroxy-4-methylcyclohexa-3,5-diene-1-carboxylate => 4-Methylcatechol. cis-1,2-Dihydroxy-4-methylcyclohexa-3,5-diene-1-carboxylate + NAD+ <=> 4-Methylcatechol + CO2 + NADH + H+ (R05292, EC 1.3.1.67). Catalysed by dihydroxycyclohexadiene carboxylate dehydrogenase: GJG85_33435.
(5) New starting compound: o-Toluate => 1,2-Dihydroxy-6-methylcyclohexa-3,5-dienecarboxylate. o-Toluate + Oxygen + NADH + H+ <=> 1,2-Dihydroxy-6-methylcyclohexa-3,5-dienecarboxylate + NAD+ (R05428, EC 1.14.12.-). Catalysed by benzoate/toluate 1,2-dioxygenase subunit alpha: GJG85_33450; benzoate/toluate 1,2-dioxygenase subunit beta: benB.
(6) 1,2-Dihydroxy-6-methylcyclohexa-3,5-dienecarboxylate => 2,3-Dihydroxytoluene. 1,2-Dihydroxy-6-methylcyclohexa-3,5-dienecarboxylate + NAD+ <=> 2,3-Dihydroxytoluene + NADH + CO2 + H+ (R05314, EC 1.3.1.68). Catalysed by dihydroxycyclohexadiene carboxylate dehydrogenase: GJG85_33435.
(7) New starting compound: m-Methylbenzoate => 1,6-Dihydroxy-5-methylcyclohexa-2,4-dienecarboxylate. m-Methylbenzoate + NADH + Oxygen + H+ <=> 1,6-Dihydroxy-5-methylcyclohexa-2,4-dienecarboxylate + NAD+ (R05665, EC 1.14.12.-). Catalysed by benzoate/toluate 1,2-dioxygenase subunit alpha: GJG85_33450; benzoate/toluate 1,2-dioxygenase subunit beta: benB.
(8) 1,6-Dihydroxy-5-methylcyclohexa-2,4-dienecarboxylate => 2,3-Dihydroxytoluene. 1,6-Dihydroxy-5-methylcyclohexa-2,4-dienecarboxylate + NAD+ <=> 2,3-Dihydroxytoluene + CO2 + NADH + H+ (R05309, EC 1.3.1.-). Catalysed by dihydroxycyclohexadiene carboxylate dehydrogenase: GJG85_33435.

Xylene degradation, xylene => methylbenzoate (module M00537, partly present):
(1) p-Xylene => 4-Methylbenzyl alcohol. Reaction R05288.
(2) 4-Methylbenzyl alcohol => p-Tolualdehyde. 4-Methylbenzyl alcohol + NAD+ <=> p-Tolualdehyde + NADH + H+ (R05282, EC 1.1.1.90). Catalysed by aryl-alcohol dehydrogenase: GJG85_33495.
(3) p-Tolualdehyde => Toluate. p-Tolualdehyde + NADP+ + H2O <=> Toluate + NADPH + H+ (R05289, EC 1.2.1.28). Catalysed by benzaldehyde dehydrogenase (NAD): GJG85_13730, GJG85_33490.
(4) New starting compound: o-Xylene => 2-Methylbenzyl alcohol. Reaction R05442.
(5) 2-Methylbenzyl alcohol => 2-Methylbenzaldehyde. 2-Methylbenzyl alcohol + NAD+ <=> 2-Methylbenzaldehyde + NADH + H+ (R05348, EC 1.1.1.90). Catalysed by aryl-alcohol dehydrogenase: GJG85_33495.
(6) 2-Methylbenzaldehyde => o-Toluate. 2-Methylbenzaldehyde + NADP+ + H2O <=> o-Toluate + NADPH + H+ (R05663, EC 1.2.1.28). Catalysed by benzaldehyde dehydrogenase (NAD): GJG85_13730, GJG85_33490.
(7) New starting compound: m-Xylene => 3-Methylbenzyl alcohol. Reaction R05443.
(8) 3-Methylbenzyl alcohol => 3-Methylbenzaldehyde. 3-Methylbenzyl alcohol + NAD+ <=> 3-Methylbenzaldehyde + NADH + H+ (R05347, EC 1.1.1.90). Catalysed by aryl-alcohol dehydrogenase: GJG85_33495.
(9) 3-Methylbenzaldehyde => m-Methylbenzoate. 3-Methylbenzaldehyde + NADP+ + H2O <=> m-Methylbenzoate + NADPH + H+ (R05664, EC 1.2.1.28). Catalysed by benzaldehyde dehydrogenase (NAD): GJG85_13730, GJG85_33490.

Further reactions:
* 4-Methylcatechol => 2-Hydroxy-5-methyl-cis,cis-muconic semialdehyde. 4-Methylcatechol + Oxygen <=> 2-Hydroxy-5-methyl-cis,cis-muconic semialdehyde (R05295, EC 1.13.11.2). Catalysed by catechol 2,3-dioxygenase: GJG85_32600.
* 2-Hydroxy-5-methyl-cis,cis-muconate <=> 2-Oxo-5-methyl-cis-muconate (R05389, EC 5.3.2.6). Catalysed by 4-oxalocrotonate tautomerase: GJG85_20360, GJG85_27395, GJG85_28640, GJG85_34680.
* Toluate => cis-1,2-Dihydroxy-4-methylcyclohexa-3,5-diene-1-carboxylate. Toluate + Oxygen + NADPH + H+ <=> cis-1,2-Dihydroxy-4-methylcyclohexa-3,5-diene-1-carboxylate + NADP+ (R05291, EC 1.14.12.-). Catalysed by benzoate/toluate 1,2-dioxygenase subunit alpha: GJG85_33450; benzoate/toluate 1,2-dioxygenase subunit beta: benB.
* cis-1,2-Dihydroxy-4-methylcyclohexa-3,5-diene-1-carboxylate => 4-Methylcatechol. cis-1,2-Dihydroxy-4-methylcyclohexa-3,5-diene-1-carboxylate + NADP+ <=> 4-Methylcatechol + CO2 + NADPH + H+ (R05293, EC 1.3.1.67). Catalysed by dihydroxycyclohexadiene carboxylate dehydrogenase: GJG85_33435.
* 2,3-Dihydroxytoluene => 2-Hydroxy-6-keto-2,4-heptadienoate. 2,3-Dihydroxytoluene + Oxygen <=> 2-Hydroxy-6-keto-2,4-heptadienoate (R04089, EC 1.13.11.2). Catalysed by catechol 2,3-dioxygenase: GJG85_32600.

Modules complete in this genome:
* Benzoate degradation, benzoate => catechol / methylbenzoate => methylcatechol (M00551)
